AGORA 1.03 Escherichia coli SE11: Biotin metabolism
Organism: Escherichia coli SE11
17 reactions and 12 genes.

- L-alanine + proton + Pimeloyl-CoA <=> 8-Amino-7-oxononanoate + carbon dioxide + Coenzyme A in the cytosol. 8-amino-7-oxononanoate synthase (EC 2.3.1.47), encoded by 6666666.59080.peg.975.
- 8-Amino-7-oxononanoate + S-Adenosyl-L-methionine <=> S-Adenosyl-4-methylthio-2-oxobutanoate + 7,8-Diaminononanoate in the cytosol. adenosylmethionine-8-amino-7-oxononanoate transaminase (EC 2.6.1.62), encoded by 6666666.59080.peg.973.
- ATP + carbon dioxide + 7,8-Diaminononanoate => ADP + Dethiobiotin + 3 proton + hydrogenphosphate in the cytosol. dethiobiotin synthase (EC 6.3.3.3), encoded by 6666666.59080.peg.1880 or 6666666.59080.peg.977.
- S-Adenosyl-L-methionine + Dethiobiotin + Sulfur => Biotin + 5-Deoxyadenosine + proton + L-methionine in the cytosol. Biotin synthase (EC 2.8.1.6), encoded by 6666666.59080.peg.974.
- L-alanine + proton + Pimeloyl-ACP <=> 8-Amino-7-oxononanoate + acyl carrier protein + carbon dioxide in the cytosol. 8-amino-7-oxononanoate synthase (pimeloyl-ACP) (EC 2.3.1.47), encoded by 6666666.59080.peg.3434 or 6666666.59080.peg.956.
- Biotinyl-5-AMP + Diphosphate => ATP + Biotin + proton in the cytosol. biotin-[acetyl-CoA-carboxylase] ligase, irreversible, encoded by 6666666.59080.peg.4495.
- Holocarboxylase (biotin covalent bound to Lys residue of apoC) + ATP + Bicarbonate => ADP + Carboxybiotin-carboxyl-carrier protein + proton + hydrogenphosphate in the cytosol. biotin-carboxyl-carrier-protein:carbon-dioxide ligase (ADP-forming), encoded by 6666666.59080.peg.3754 and 6666666.59080.peg.3755 and 6666666.59080.peg.4495 and 6666666.59080.peg.4495.
- S-Adenosyl-L-methionine + Malonyl-CoA => S-Adenosyl-L-homocysteine + Malonyl-CoA methyl ester in the cytosol. Malonyl-CoA methyltransferase BioC, no gene assigned.
- proton + Malonyl-[acyl-carrier protein] + Malonyl-CoA methyl ester => 3-ketoglutaryl-ACP methyl ester + carbon dioxide + Coenzyme A in the cytosol. Malonyl-CoA condensation catalyzed by FabH, encoded by 6666666.59080.peg.957.
- 3-ketoglutaryl-ACP methyl ester + proton + Nicotinamide adenine dinucleotide phosphate - reduced => 3-hydroxyglutaryl-ACP methyl ester + Nicotinamide adenine dinucleotide phosphate in the cytosol. 3-ketoacyl-ACP-reductase (FabG), encoded by 6666666.59080.peg.957.
- 3-hydroxyglutaryl-ACP methyl ester => Enoylglutaryl-ACP methyl ester + Water in the cytosol. 3-hydroxyacyl-ACP-dehydratase (FabZ), encoded by 6666666.59080.peg.957.
- Enoylglutaryl-ACP methyl ester + proton + Nicotinamide adenine dinucleotide phosphate - reduced => Glutaryl-ACP methyl ester + Nicotinamide adenine dinucleotide phosphate in the cytosol. Enoyl-ACP-reductase (FabI), encoded by 6666666.59080.peg.957.
- Glutaryl-ACP methyl ester + proton + Malonyl-[acyl-carrier protein] => 3-ketopimeloyl-ACP methyl ester + acyl carrier protein + carbon dioxide in the cytosol. Glutaryl-ACP condensation catalyzed by FabB or FabF, encoded by 6666666.59080.peg.957.
- 3-ketopimeloyl-ACP methyl ester + proton + Nicotinamide adenine dinucleotide phosphate - reduced => 3-hydroxypimeloyl-ACP methyl ester + Nicotinamide adenine dinucleotide phosphate in the cytosol. 3-ketoacyl-ACP-reductase (FabG), encoded by 6666666.59080.peg.957.
- 3-hydroxypimeloyl-ACP methyl ester => Enoylpimeloyl-ACP methyl ester + Water in the cytosol. 3-hydroxyacyl-ACP-dehydratase (FabZ), encoded by 6666666.59080.peg.957.
- Enoylpimeloyl-ACP methyl ester + proton + Nicotinamide adenine dinucleotide phosphate - reduced => Nicotinamide adenine dinucleotide phosphate + Pimeloyl-ACP methyl ester in the cytosol. Enoyl-ACP-reductase (FabI), encoded by 6666666.59080.peg.957.
- Water + Pimeloyl-ACP methyl ester => proton + methanol + Pimeloyl-ACP in the cytosol. Cleavage of ester from pimeloyl-ACP methyl ester (BioH), encoded by 6666666.59080.peg.3846.